# Nitrogen cycle - Mycobacterium shinjukuense
KEGG pathway mshj01310
Organism: Mycobacterium shinjukuense (Prokaryotes > Bacteria > Actinomycetota > Mycobacterium)
Genes are placed on KEGG's reference pathway by orthology. The organism may not use every step.
Class: Pathway map

## Dissimilatory nitrate reduction, nitrate => ammonia (module M00530, complete in this genome)
1. Nitrate => Nitrite. Nitrite + Acceptor + H2O <=> Nitrate + Reduced acceptor (R00798, EC 1.7.99.-). Catalysed by nitrate reductase / nitrite oxidoreductase, alpha subunit: MSHI_28400, MSHI_31500; nitrate reductase / nitrite oxidoreductase, beta subunit: narH_1 (MSHI_28390), narH_2 (MSHI_31490); nitrate reductase gamma subunit: MSHI_28370, MSHI_31470. Alternatively: Nitrate + Hydroquinone <=> Nitrite + Quinone + H2O (R09497, EC 1.7.5.1). Catalysed by nitrate reductase / nitrite oxidoreductase, alpha subunit: MSHI_28400, MSHI_31500; nitrate reductase / nitrite oxidoreductase, beta subunit: narH_1, narH_2; nitrate reductase gamma subunit: MSHI_28370, MSHI_31470.
2. Nitrite => Ammonia. Ammonia + 3 NAD+ + 2 H2O <=> Nitrite + 3 NADH + 3 H+ (R00787, EC 1.7.1.15). Catalysed by nitrite reductase (NADH) large subunit: nirB (MSHI_32260); nitrite reductase (NADH) small subunit: nirD (MSHI_32250).

## Modules complete in this genome
Dissimilatory nitrate reduction, nitrate => ammonia (M00530)
